One subsystem of iNJ661 (SBRG/bigg_models), a genome-scale metabolic model of Mycobacterium tuberculosis H37Rv: 37 reactions and 35 genes.

1. THZSN
   1-deoxy-D-xylulose + L-Tyrosine + L-Cysteine => H+ + H2O + Pyruvate + Ammonium + 4-Methyl-5-(2-hydroxyethyl)-thiazole + 4-Hydroxy-benzyl alcohol + CO2  (cytosol)
   Genes: thiG

2. Thiazole phosphate synthesis
   L-Tyrosine + L-Cysteine + 1-deoxy-D-xylulose 5-phosphate + ATP => H+ + CO2 + 4-Methyl-5-(2-phosphoethyl)-thiazole + Diphosphate + H2O + AMP + 4-Hydroxy-benzyl alcohol + L-Alanine  (cytosol)
   Genes: thiG

3. Phosphomannomutase, EC 5.4.2.8
   D-Mannose 1-phosphate <=> D-Mannose 6-phosphate  (cytosol)
   Genes: (pmmA) or (pmmB) or (mrsA)

4. Mannose 6-phosphate phosphatase
   H2O + D-Mannose 6-phosphate => D-Mannose + Phosphate  (cytosol)
   Genes: Rv1692

5. Mannose-6-phosphate isomerase, EC 5.3.1.8
   D-Mannose 6-phosphate <=> D-Fructose 6-phosphate  (cytosol)
   Genes: manA

6. MOTS
   Maltoheptaose => maltooligosyltrehalose  (cytosol)
   Genes: treY

7. MOTH
   H2O + maltooligosyltrehalose => Maltopentaose + Trehalose  (cytosol)
   Genes: treZ

8. Maltose trehalose isomerase, EC 5.4.99.16
   Trehalose <=> Maltose  (cytosol)
   Genes: treS

9. Alpha glucosidase, EC 3.2.1.20
   H2O + Maltose => 2 D-Glucose  (cytosol)
   Genes: aglA

10. Methylmalonate-semialdehyde dehydrogenase (malonic semialdehyde), EC 1.2.1, 1.2.1.18, 1.2.1.27
   Malonate semialdehyde + CoA + NAD+ => Acetyl-CoA + NADH + CO2  (cytosol)
   Genes: mmsA

11. Glucosamine-1-phosphate N-acetyltransferase, EC 2.3.1.157, 2.3.1.4
   Acetyl-CoA + D-Glucosamine 1-phosphate => CoA + H+ + N-Acetyl-D-glucosamine 1-phosphate  (cytosol)
   Genes: glmU

12. UDP-N-acetylglucosamine diphosphorylase, EC 2.7.7.23
   UTP + H+ + N-Acetyl-D-glucosamine 1-phosphate => UDP-N-acetyl-D-glucosamine + Diphosphate  (cytosol)
   Genes: glmU

13. UDP-N-acetylglucosamine 1-carboxyvinyltransferase, EC 2.5.1.7
   UDP-N-acetyl-D-glucosamine + Phosphoenolpyruvate => Phosphate + UDP-N-acetyl-3-O-(1-carboxyvinyl)-D-glucosamine  (cytosol)
   Genes: murA

14. UDP-N-acetylenolpyruvoylglucosamine reductase, EC 1.3.1.98
   H+ + NADPH + UDP-N-acetyl-3-O-(1-carboxyvinyl)-D-glucosamine => NADP+ + UDP-N-acetylmuramate  (cytosol)
   Genes: murB

15. Phosphoacetylglucosamine mutase, EC 5.4.2.3
   N-Acetyl-D-glucosamine 6-phosphate <=> N-Acetyl-D-glucosamine 1-phosphate  (cytosol)
   Genes: mrsA

16. Methylmalonate-semialdehyde dehydrogenase (propanol), EC 1.2.1.87
   Propanal + CoA + NAD+ => Propanoyl-CoA + NADH + H+  (cytosol)
   Genes: mmsA

17. Propionyl-CoA carboxylase, EC 6.4.1.3
   Bicarbonate + ATP + Propanoyl-CoA => (S)-Methylmalonyl-CoA + H+ + ADP + Phosphate  (cytosol)
   Genes: accA3 and accD2 or accA2 and accD2 or accA1 and accD6 or accA2 and accD1

18. Methylmalonate semialdehyde dehydrogenase, EC 1.2.1.27
   2-Methyl-3-oxopropanoate + CoA + NAD+ => CO2 + Propanoyl-CoA + NADH  (cytosol)
   Genes: mmsA

19. Mannose-1-phosphate guanylyltransferase (GDP), EC 2.7.7.22
   GDP + H+ + D-Mannose 1-phosphate => Phosphate + GDP-D-mannose  (cytosol)
   Genes: manB

20. GDP-D-mannose dehydratase, EC 4.2.1.47
   GDP-D-mannose => H2O + GDP-4-dehydro-6-deoxy-D-mannose  (cytosol)
   Genes: (gca) or (gmdA)

21. GDP-L-fucose synthase, EC 1.1.1.271
   H+ + NADPH + GDP-4-dehydro-6-deoxy-D-mannose => NADP+ + GDP-L-fucose  (cytosol)
   Genes: epiA

22. Mannose 1 phosphate guanylyltransferase, EC 2.7.7.13
   H+ + D-Mannose 1-phosphate + GTP => GDP-D-mannose + Diphosphate  (cytosol)
   Genes: manB

23. Xylulokinase, EC 2.7.1.17
   ATP + D-Xylulose => D-Xylulose 5-phosphate + H+ + ADP  (cytosol)
   Genes: xylB

24. B-galactosidase, EC 3.2.1.108, 3.2.1.23
   H2O + Lactose => D-Galactose + D-Glucose  (cytosol)

25. Galactokinase, EC 2.7.1.6
   D-Galactose + ATP <=> ADP + alpha-D-Galactose 1-phosphate + H+  (cytosol)
   Genes: galK

26. Glycerol kinase, EC 2.7.1.30
   Glycerol + ATP => H+ + ADP + Glycerol 3-phosphate  (cytosol)
   Genes: glpK

27. Glycogen phosphorylase
   Glycogen C6H10O5 + Phosphate => D-Glucose 1-phosphate  (cytosol)
   Genes: glgP

28. Glucose-1-phosphate adenylyltransferase, EC 2.7.7.27
   H+ + ATP + D-Glucose 1-phosphate => ADPglucose + Diphosphate  (cytosol)
   Genes: glgC

29. UTP-glucose-1-phosphate uridylyltransferase (irreversible), EC 2.7.7.64, 2.7.7.9
   H+ + D-Glucose 1-phosphate + UTP => UDPglucose + Diphosphate  (cytosol)
   Genes: galU

30. DGC3D, EC 1.1.1.125
   2-Deoxy-D-gluconate + NAD+ => 3-Dehydro-2-deoxy-D-gluconate + H+ + NADH  (cytosol)
   Genes: (Rv1928c) or (Rv1714)

31. L-arabinose isomerase, EC 5.3.1.4, 5.3.1.5
   L-Arabinose <=> L-Ribulose  (cytosol)

32. RBK_L1r
   ATP + L-Ribulose <=> ADP + H+ + L-Ribulose 5-phosphate  (cytosol)

33. ARABI
   D-Arabinose <=> D-Ribulose  (cytosol)

34. D-ribulokinase (D-ribulose), EC 2.7.1.16, 2.7.1.47
   D-Ribulose + ATP <=> H+ + ADP + D-Ribulose 5-phosphate  (cytosol)

35. N-acetylglucosamine-6-phosphate deacetylase, EC 3.5.1.25
   N-Acetyl-D-glucosamine 6-phosphate + H2O => D-Glucosamine 6-phosphate + Acetate  (cytosol)
   Genes: nagA

36. L-fuculose 1-phosphate aldolase, EC 4.1.2.17
   L-Fuculose 1-phosphate <=> Dihydroxyacetone phosphate + L-Lactaldehyde  (cytosol)
   Genes: fucA

37. Acetyl-CoA synthase (propionate), EC 6.2.1.17
   Propionate (n-C3:0) + ATP + CoA => Propanoyl-CoA + AMP + Diphosphate  (cytosol)
   Genes: acs

Subsystem: Sugar Metabolism